BTH_iAH991_w_gprs_copy (wbryant/incognito): Galactose metabolism
Organism: Bacteroides thetaiotaomicron VPI-5482
4 reactions and 11 genes.
The model file names no subsystems; reactions are grouped by the subsystem or pathway that their identifiers have in BiGG, VMH, KEGG or MetaCyc, so a group may be only a fragment of its pathway.

1. b-galactosidase, extracellular (LACZe), EC 3.2.1.108, 3.2.1.23
   H2O + Lactose => D-Glucose + D-Galactose  (extracellular)
   Genes: BT_1626 or BT_4050

2. Raffinose galactohydrolase (RAFGH), EC 3.2.1, 3.2.1.22
   H2O + Raffinose => D-Galactose + Sucrose  (cytoplasm)
   Genes: BT_1871 or BT_2851 or BT_3065 or BT_3131 or BT_3133 or BT_3410

3. galactokinase (GALK)
   ATP(4-) + D-Galactose => H+ + ADP + alpha-D-Galactose 1-phosphate  (cytoplasm)
   Genes: BT_0370

4. Galactose oxidase (GALOX)
   H2O + O2 + D-Galactose <=> H+ + Hydrogen peroxide + D-Galactonate  (cytoplasm)
   Genes: BT_4040 or BT_4632

Genes: BT_0370, BT_4040, BT_4632, BT_1626, BT_4050, BT_1871, BT_2851, BT_3065, BT_3131, BT_3133, BT_3410